One subsystem of 1262805.0 (lanl/friendlyNets), a genome-scale metabolic model of Clostridium sp. CAG:43: 10 reactions and 9 genes.
The model file names no subsystems; reactions are grouped by the subsystem or pathway that their identifiers have in BiGG, VMH, KEGG or MetaCyc, so a group may be only a fragment of its pathway.

1. ATP:D-ribose 5-phosphotransferase, EC 2.7.1.15
   ATP + D-Ribose → ADP + H+ + ribose-5-phosphate  (cytosol)
   Genes: CDD56299.1

2. D-ribose-5-phosphate aldose-ketose-isomerase, EC 5.3.1.6
   ribose-5-phosphate ⇌ D-Ribulose5-phosphate  (cytosol)
   Genes: CDD54534.1

3. D-Ribulose-5-phosphate 3-epimerase, EC 5.1.3.1
   D-Ribulose5-phosphate ⇌ D-Xylulose5-phosphate  (cytosol)
   Genes: CDD58038.1

4. Sedoheptulose-7-phosphate:D-glyceraldehyde-3-phosphate glycolaldehyde transferase, EC 2.2.1.1
   Glyceraldehyde3-phosphate + Sedoheptulose7-phosphate ⇌ ribose-5-phosphate + D-Xylulose5-phosphate  (cytosol)
   Genes: CDD57135.1

5. ATP:D-ribose-5-phosphate diphosphotransferase, EC 2.7.6.1
   ATP + ribose-5-phosphate ⇌ AMP + H+ + PRPP  (cytosol)
   Genes: CDD55565.1 or CDD56099.1

6. D-Ribose 1,5-phosphomutase, EC 5.4.2.2, 5.4.2.7
   Ribose 1-phosphate ⇌ ribose-5-phosphate  (cytosol)
   Genes: CDD56894.1

7. 6-Phospho-D-glucono-1,5-lactone lactonohydrolase, EC 3.1.1.31
   6-phospho-D-glucono-1-5-lactone + H2O → 6-Phospho-D-gluconate + H+  (cytosol)
   Genes: CDD54558.1

8. sedoheptulose-7-phosphate:D-glyceraldehyde-3-phosphate glyceronetransferase, EC 2.2.1.2
   Glyceraldehyde3-phosphate + Sedoheptulose7-phosphate ⇌ D-fructose-6-phosphate + D-Erythrose4-phosphate  (cytosol)
   Genes: CDD59657.1

9. 2-Deoxy-D-ribose 1-phosphate 1,5-phosphomutase, EC 5.4.2.7
   deoxyribose-1-phosphate ⇌ deoxyribose-5-phosphate  (cytosol)
   Genes: CDD56894.1

10. Deoxyribokinase, EC 2.7.1.15
   ADP + H+ + deoxyribose-5-phosphate ⇌ Thyminose + ATP  (cytosol)
   Genes: CDD56299.1

Subsystem: Pentose phosphate pathway